AGORA2 Streptococcus sanguinis SK330: Aminosugar metabolism
Organism: Streptococcus sanguinis SK330
21 reactions and 31 genes.

1. Hexosaminidase, EC 3.2.1.52
   N,N-diacetylchitobiose + H2O <-> 2 N-acetyl-D-glucosamine  (cytosol)
   Genes: HMPREF9386_RS08320 or WP_002915331.1 or HMPREF9386_RS07945
   MetaNetX MNXR5635

2. N-Acetylglucosamine Kinase, EC 2.7.1.59
   N-acetyl-D-glucosamine + ATP -> N-acetyl-D-glucosamine 6-phosphate(2-) + ADP + H+  (cytosol)
   Rhea 17420; KEGG R01201; MetaNetX MNXR95249

3. Phosphoacetylglucosamine Mutase, EC 5.4.2.3
   N-acetyl-D-glucosamine 6-phosphate(2-) <-> N-Acetyl-D-glucosamine 1-phosphate  (cytosol)
   Genes: WP_002915095.1 or HMPREF9386_RS08855
   MetaNetX MNXR95250

4. UDP-N-Acetylglucosamine Diphosphorylase, EC 2.7.7.23
   N-Acetyl-D-glucosamine 1-phosphate + H+ + UTP -> Diphosphate + UDP-N-acetyl-alpha-D-glucosamine(2-)  (cytosol)
   Genes: 888813.3.190_5_4.peg
   MetaNetX MNXR105033

5. UDP-N-acetylglucosamine 2-epimerase, EC 5.1.3.14
   UDP-N-acetyl-alpha-D-glucosamine(2-) <-> UDP-N-acetyl-D-mannosamine  (cytosol)
   Genes: WP_004189687.1 or HMPREF9386_RS00205
   MetaNetX MNXR55976

6. beta-1,4-N-acetylmannosaminyltransferase, EC 2.4.1.187
   UDP-N-acetyl-D-mannosamine + Undecaprenyl diphospho N-acetyl-glucosamine <-> N-Acetyl-beta-D-mannosaminyl-1,4-N-acetyl-D- glucosaminyldiphosphoundecaprenol + H+ + UDP  (cytosol)
   MetaNetX MNXR71097

7. UDP-N-acetyl-D-glucosamine 2-epimerase (Hydrolysis), EC 3.2.1.183, 5.1.3.14, 5.1.3.7
   H2O + UDP-N-acetyl-alpha-D-glucosamine(2-) <-> N-acetyl-D-mannosamine + H+ + UDP  (cytosol)
   Genes: WP_004189687.1 or HMPREF9386_RS00205
   KEGG R00414; MetaNetX MNXR105025

8. N-acetylneuraminate synthase, EC 2.5.1.56, 4.1.3.19
   N-acetyl-D-mannosamine + H2O + Phosphoenolpyruvate -> N-acetylneuraminate + phosphate  (cytosol)
   Genes: WP_002914828.1
   MetaNetX MNXR26433

9. N-Acetylneuraminate lyase, EC 4.1.3.3
   N-acetylneuraminate -> N-acetyl-D-mannosamine + Pyruvate  (cytosol)
   Genes: (WP_002911380.1 or HMPREF9386_RS00825) or (WP_002911380.1 or HMPREF9386_RS00825)
   Rhea 23299; KEGG R01811; MetaNetX MNXR95296

10. N-Acetyl-D-Mannosamine Kinase, EC 2.7.1.60
   N-acetyl-D-mannosamine + ATP -> N-acetyl-D-mannosamine 6-phosphate(2-) + ADP + H+  (cytosol)
   Genes: HMPREF9386_RS00845
   Rhea 25256; KEGG R02705; MetaNetX MNXR95805

11. N-Acetylneuraminate 9-Phosphate Pyruvate-Lyase (Pyruvate-Phosphorylating), EC 2.5.1.57
   N-acetyl-D-mannosamine 6-phosphate(2-) + H2O + Phosphoenolpyruvate -> N-Acetylneuraminate 9-phosphate + phosphate  (cytosol)
   Genes: WP_002914828.1
   MetaNetX MNXR95288

12. N-acetylmannosamine 6-phosphate epimerase, EC 5.1.3.9
   N-acetyl-D-mannosamine 6-phosphate(2-) <-> N-acetyl-D-glucosamine 6-phosphate(2-)  (cytosol)
   Genes: WP_002911373.1 or HMPREF9386_RS00820
   MetaNetX MNXR81674

13. N-Acetylglucosamine-6-Phosphate Deacetylase, EC 3.5.1.25
   N-acetyl-D-glucosamine 6-phosphate(2-) + H2O -> Acetate + D-Glucosamine 6-phosphate  (cytosol)
   Genes: WP_032909878.1 or HMPREF9386_RS02795
   Rhea 22939; KEGG R02059; MetaNetX MNXR95528

14. Glucosamine-6-Phosphate Deaminase, EC 3.5.99.6
   D-Glucosamine 6-phosphate + H2O -> D-Fructose 6-phosphate + Ammonium  (cytosol)
   Genes: WP_002915622.1 or HMPREF9386_RS06420
   Rhea 12175; KEGG R00765; MetaNetX MNXR99905

15. Glutamine-Fructose-6-Phosphate Transaminase, EC 2.6.1.16
   D-Fructose 6-phosphate + L-glutamine -> D-Glucosamine 6-phosphate + L-glutamate  (cytosol)
   Genes: 888813.3.1728.peg
   MetaNetX MNXR100107

16. CMP Sialic Acid Synthase, EC 2.7.7.43
   N-acetylneuraminate + CTP -> CMP-N-acetyl-beta-neuraminate(2-) + Diphosphate  (cytosol)
   Genes: HMPREF9386_RS04800
   MetaNetX MNXR68555

17. Acetyl-CoA:N-acetylneuraminate 4-O-acetyltransferase
   Acetyl-CoA + N-acetylneuraminate <-> N-Acetyl-4-O-acetylneuraminate + CoA  (cytosol)
   Genes: WP_002914915.1

18. UDP-N-Acetylglucosamine 4-Epimerase, EC 5.1.3.7
   UDP-N-acetyl-alpha-D-glucosamine(2-) <-> UDP-N-acetyl-D-galactosamine(2-)  (cytosol)
   Genes: HMPREF9386_RS01135 or HMPREF9386_RS01175 or WP_002916682.1 or HMPREF9386_RS07680
   MetaNetX MNXR55978

19. UDP-N-acetylglucosamine 1-carboxyvinyltransferase (EC 2.5.1.7)
   Phosphoenolpyruvate + UDP-N-acetyl-alpha-D-glucosamine(2-) <-> phosphate + UDP-N-acetyl-3-O-(1-carboxyvinyl)-D-glucosamine  (cytosol)
   Genes: HMPREF9386_RS06640 or WP_002915576.1 or HMPREF9386_RS09890 or WP_002895048.1
   MetaNetX MNXR55980

20. CDPglucose 4,6-hydro-lyase, EC 4.2.1.45
   CDPglucose -> CDP-4-dehydro-6-deoxy-D-glucose + H2O  (cytosol)
   Genes: HMPREF9386_RS04995 or WP_002915924.1
   MetaNetX MNXR15051

21. UDPglucosamine 4-epimerase
   UDP-glucosamine <-> UDP-galactosamine  (cytosol)
   Genes: HMPREF9386_RS01135 or HMPREF9386_RS01175 or HMPREF9386_RS07680 or WP_002916682.1

Genes: WP_002915095.1, HMPREF9386_RS08855, WP_002914828.1, WP_002911380.1, HMPREF9386_RS00825, WP_032909878.1, HMPREF9386_RS02795, HMPREF9386_RS08320, WP_002915331.1, HMPREF9386_RS07945, WP_002911373.1, HMPREF9386_RS00820, HMPREF9386_RS00845, HMPREF9386_RS04995, WP_002915924.1, HMPREF9386_RS04800, HMPREF9386_RS01135, HMPREF9386_RS01175, HMPREF9386_RS07680, WP_002916682.1, WP_002915622.1, HMPREF9386_RS06420, 888813.3.1728.peg, WP_002914915.1, WP_004189687.1, HMPREF9386_RS00205, HMPREF9386_RS06640, WP_002915576.1, HMPREF9386_RS09890, WP_002895048.1, 888813.3.190_5_4.peg